MGYG000317366.gff (ParkinsonLab/ChickenGIT_modeling): bacterial bioluminescence
Organism: an organism or community that the file does not name
6 reactions and 1 gene.

reaction | equation | compartment | EC | gene rule | PMID
Dodecanoyl-[acyl-carrier-protein] hydrolase | H2O + Dodecanoyl-ACP -> H+ + ACP + ddca | cytosol | 3.1.2.21 | MGYG000317366_7_43191_45407 | -
fatty-acyl-ACP hydrolase | H2O + Decanoyl-ACP -> H+ + ACP + Decanoate | cytosol | 3.1.2.14 | - | -
fatty-acyl-ACP hydrolase | H2O + Myristoyl-ACP -> H+ + ACP + Myristic acid | cytosol | 3.1.2.14 | - | -
fatty-acyl-ACP hydrolase | H2O + Octanoyl-ACP -> H+ + ACP + octanoate | cytosol | 3.1.2.14 | - | -
fatty-acyl-ACP hydrolase | H2O + Octadecanoyl-ACP -> H+ + ACP + ocdca | cytosol | 3.1.2.14 | - | -
RXN-9548 | H2O + Stearoyl-[acyl-carrier protein] -> H+ + ACP + ocdca | cytosol | 3.1.2.14 | - | -